Tyrosine metabolism in Myroides odoratimimus CCUG 10230
Subsystem of AGORA2 Myroides odoratimimus CCUG 10230, a genome-scale metabolic model of Myroides odoratimimus CCUG 10230, version 2.01. It holds 4 reactions and 13 genes.
Reactions are grouped by the subsystem they have in other AGORA2 strains.

1. prephenate dehydrogenase, EC 1.3.1.12
   NAD+ + Prephenate => 3-(4-hydroxyphenyl)pyruvate + CO2 + NADH  (cytoplasm)
   Genes: HMPREF9712_RS01875

2. 4-Hydroxyphenylpyruvate:Oxygen Oxidoreductase, EC 1.13.11.27
   3-(4-hydroxyphenyl)pyruvate + O2 => CO2 + homogentisate  (cytoplasm)
   Genes: HMPREF9712_RS01395

3. Tyrosine Transaminase, EC 2.6.1.1, 2.6.1.5, 2.6.1.57, 2.6.1.9
   2-Oxoglutarate + L-tyrosine <=> 3-(4-hydroxyphenyl)pyruvate + L-glutamate  (cytoplasm)
   Genes: HMPREF9712_RS08755 or HMPREF9712_RS11985 or HMPREF9712_RS09640 or HMPREF9712_RS02680 or HMPREF9712_RS11895 or HMPREF9712_RS06990 or HMPREF9712_RS12590 or HMPREF9712_RS12255 or HMPREF9712_RS09655 or (unknown gene and (HMPREF9712_RS14410 or HMPREF9712_RS12655))

4. PrephenateNADP+ oxidoreductase(decarboxylating), EC 1.3.1.13
   NADP+ + Prephenate => 3-(4-hydroxyphenyl)pyruvate + CO2 + NADPH  (cytoplasm)
   Genes: HMPREF9712_RS01875